Biosynthesis of secondary metabolites - Streptococcus suis YB51 (serotype 3) (part 2 of 2)
KEGG pathway ssuy01110
Organism: Streptococcus suis YB51 (serotype 3) (Prokaryotes > Bacteria > Bacilli > Streptococcus)
Projected from a reference pathway through KEGG orthologs, so not all of it need apply to this organism.

Further reactions
  3-Phospho-D-glycerate <=> 3-Phosphonooxypyruvate. 3-Phospho-D-glycerate + NAD+ <=> 3-Phosphonooxypyruvate + NADH + H+ (R01513, EC 1.1.1.95). Catalysed by D-3-phosphoglycerate dehydrogenase / 2-oxoglutarate reductase: YB51_4100.
  L-Serine <=> Pyruvate. L-Serine <=> Pyruvate + Ammonia (R00220, EC 4.3.1.17, 4.3.1.19). Catalysed by L-serine dehydratase: YB51_9870, YB51_9875; threonine dehydratase: YB51_8555.
  L-Serine <=> O-Phospho-L-serine. O-Phospho-L-serine + H2O <=> L-Serine + Orthophosphate (R00582, EC 3.1.3.3). Catalysed by phosphoserine phosphatase: YB51_6735.
  O-Phospho-L-serine <=> 3-Phosphonooxypyruvate. O-Phospho-L-serine + 2-Oxoglutarate <=> 3-Phosphonooxypyruvate + L-Glutamate (R04173, EC 2.6.1.52). Catalysed by phosphoserine aminotransferase: YB51_4090.
  L-Cystathionine <=> L-Homocysteine. L-Cystathionine + H2O <=> L-Homocysteine + Ammonia + Pyruvate (R01286, EC 4.4.1.13). Catalysed by cysteine-S-conjugate beta-lyase: YB51_6905.
  2-(2'-Methylthio)ethylmalic acid <=> 3-(2'-Methylthio)ethylmalic acid (R08620, EC 4.2.1.170). Catalysed by 3-isopropylmalate/(R)-2-methylmalate dehydratase large subunit: YB51_8830.
  2-Oxo-5-methylthiopentanoic acid <=> Homomethionine. 2-Oxo-5-methylthiopentanoic acid + L-Amino acid <=> Homomethionine + 2-Oxo acid (R08622, EC 2.6.1.-). Catalysed by branched-chain amino acid aminotransferase: YB51_4480.
  L-Homocysteine <=> L-Methionine. 5-Methyltetrahydropteroyltri-L-glutamate + L-Homocysteine <=> Tetrahydropteroyltri-L-glutamate + L-Methionine (R04405, EC 2.1.1.14). Catalysed by 5-methyltetrahydropteroyltriglutamate--homocysteine methyltransferase: YB51_7970.
  D-Glycerate <=> 2-Phospho-D-glycerate. D-Glycerate + ATP <=> 2-Phospho-D-glycerate + ADP (R08572, EC 2.7.1.165). Catalysed by glycerate 2-kinase: YB51_6725.
  2-Phospho-D-glycerate <=> Phosphoenolpyruvate. 2-Phospho-D-glycerate <=> Phosphoenolpyruvate + H2O (R00658, EC 4.2.1.11). Catalysed by enolase 1/2/3: YB51_6710.
  2-Phospho-D-glycerate <=> 3-Phospho-D-glycerate (R01518, EC 5.4.2.11). Catalysed by 2,3-bisphosphoglycerate-dependent phosphoglycerate mutase: YB51_7320.
  Ammonia <=> Carbamoyl phosphate. ATP + Ammonia + HCO3- <=> ADP + Carbamoyl phosphate + H2O (R00150, EC 2.7.2.2). Catalysed by carbamate kinase: YB51_3880.
  Ammonia <=> L-Glutamine. L-Glutamine + H2O <=> L-Glutamate + Ammonia (R00256, EC 6.3.5.5). Catalysed by carbamoyl-phosphate synthase large subunit: YB51_4580, YB51_4585; carbamoyl-phosphate synthase small subunit: YB51_4575.
  L-Proline <=> (S)-1-Pyrroline-5-carboxylate. L-Proline + NAD+ <=> (S)-1-Pyrroline-5-carboxylate + NADH + H+ (R01248, EC 1.5.1.2). Catalysed by pyrroline-5-carboxylate reductase: YB51_3620.
  L-Proline <=> (S)-1-Pyrroline-5-carboxylate. L-Proline + NADP+ <=> (S)-1-Pyrroline-5-carboxylate + NADPH + H+ (R01251, EC 1.5.1.2). Catalysed by pyrroline-5-carboxylate reductase: YB51_3620.
  Links Glycerol and Glycerone. Glycerol + NAD+ <=> Glycerone + NADH + H+ (R01034, EC 1.1.1.6). Catalysed by glycerol dehydrogenase: YB51_4320.
  Phosphatidate <=> CDP-diacylglycerol. CTP + Phosphatidate <=> Diphosphate + CDP-diacylglycerol (R01799, EC 2.7.7.41). Catalysed by phosphatidate cytidylyltransferase: YB51_8905.
  Phosphatidate <=> 1-Acyl-sn-glycerol 3-phosphate. Phosphatidate + CoA <=> 1-Acyl-sn-glycerol 3-phosphate + Acyl-CoA (R02241, EC 2.3.1.51). Catalysed by 1-acyl-sn-glycerol-3-phosphate acyltransferase: YB51_4030.
  1,2-Diacyl-sn-glycerol <=> Phosphatidate. ATP + 1,2-Diacyl-sn-glycerol <=> ADP + Phosphatidate (R02240, EC 2.7.1.107). Catalysed by diacylglycerol kinase (ATP): YB51_5900.
  ADP <=> ATP. ATP + NDP <=> ADP + Nucleoside triphosphate (R00331, EC 2.7.4.6). Catalysed by nucleoside-diphosphate kinase: YB51_4815.
  L-Glutamate 5-semialdehyde <=> L-Glutamyl 5-phosphate. L-Glutamate 5-semialdehyde + Orthophosphate + NADP+ <=> L-Glutamyl 5-phosphate + NADPH + H+ (R03313, EC 1.2.1.41). Catalysed by glutamate-5-semialdehyde dehydrogenase: YB51_3615.
  sn-Glycerol 3-phosphate <=> Glycerone phosphate. sn-Glycerol 3-phosphate + NAD+ <=> Glycerone phosphate + NADH + H+ (R00842, EC 1.1.1.94). Catalysed by glycerol-3-phosphate dehydrogenase (NAD(P)+): YB51_9375.
  sn-Glycerol 3-phosphate <=> Glycerone phosphate. sn-Glycerol 3-phosphate + NADP+ <=> Glycerone phosphate + NADPH + H+ (R00844, EC 1.1.1.94). Catalysed by glycerol-3-phosphate dehydrogenase (NAD(P)+): YB51_9375.
  sn-Glycerol 3-phosphate <=> 1-Acyl-sn-glycerol 3-phosphate. Acyl phosphate + sn-Glycerol 3-phosphate <=> 1-Acyl-sn-glycerol 3-phosphate + Orthophosphate (R12241, EC 2.3.1.275). Catalysed by acyl phosphate:glycerol-3-phosphate acyltransferase: YB51_4445.
  D-Ribulose 5-phosphate <=> D-Xylulose 5-phosphate (R01529, EC 5.1.3.1). Catalysed by ribulose-phosphate 3-epimerase: YB51_9200.
  D-Fructose 6-phosphate <=> D-Fructose 1,6-bisphosphate. ATP + D-Fructose 6-phosphate <=> ADP + D-Fructose 1,6-bisphosphate (R00756, EC 2.7.1.11). Catalysed by 6-phosphofructokinase 1: YB51_6325.
  D-Fructose 1,6-bisphosphate <=> Glycerone phosphate + D-Glyceraldehyde 3-phosphate (R01068, EC 4.1.2.13). Catalysed by fructose-bisphosphate aldolase, class II: YB51_1695.
  D-Glyceraldehyde 3-phosphate <=> Glycerone phosphate (R01015, EC 5.3.1.1). Catalysed by triosephosphate isomerase (TIM): YB51_2775.
  D-Glyceraldehyde 3-phosphate <=> 3-Phospho-D-glyceroyl phosphate. D-Glyceraldehyde 3-phosphate + Orthophosphate + NAD+ <=> 3-Phospho-D-glyceroyl phosphate + NADH + H+ (R01061, EC 1.2.1.12). Catalysed by glyceraldehyde 3-phosphate dehydrogenase (phosphorylating): YB51_0780.
  D-Glyceraldehyde 3-phosphate + D-Fructose 6-phosphate <=> D-Erythrose 4-phosphate + D-Xylulose 5-phosphate. D-Fructose 6-phosphate + D-Glyceraldehyde 3-phosphate <=> D-Erythrose 4-phosphate + D-Xylulose 5-phosphate (R01067, EC 2.2.1.1). Catalysed by transketolase: YB51_0920, YB51_0925, YB51_9430.
  D-Glyceraldehyde 3-phosphate + Sedoheptulose 7-phosphate <=> D-Xylulose 5-phosphate + D-Ribose 5-phosphate. Sedoheptulose 7-phosphate + D-Glyceraldehyde 3-phosphate <=> D-Ribose 5-phosphate + D-Xylulose 5-phosphate (R01641, EC 2.2.1.1). Catalysed by transketolase: YB51_0920, YB51_0925, YB51_9430.
  D-Ribose 5-phosphate <=> 5-Phospho-alpha-D-ribose 1-diphosphate. ATP + D-Ribose 5-phosphate <=> AMP + 5-Phospho-alpha-D-ribose 1-diphosphate (R01049, EC 2.7.6.1). Catalysed by ribose-phosphate pyrophosphokinase: YB51_0115, YB51_5390.
  D-Ribose 5-phosphate <=> D-Ribulose 5-phosphate (R01056, EC 5.3.1.6). Catalysed by ribose 5-phosphate isomerase A: YB51_6475.
  D-Glyceraldehyde 3-phosphate + Sedoheptulose 7-phosphate <=> D-Erythrose 4-phosphate + D-Fructose 6-phosphate. Sedoheptulose 7-phosphate + D-Glyceraldehyde 3-phosphate <=> D-Erythrose 4-phosphate + D-Fructose 6-phosphate (R08575, EC 2.2.1.2). Catalysed by transaldolase: YB51_4310.
  2-Oxoadipate <=> Glutaryl-CoA. 2-Oxoadipate + CoA + NAD+ <=> Glutaryl-CoA + CO2 + NADH + H+ (R01933, EC 1.2.1.-). Catalysed by dihydrolipoyl dehydrogenase: YB51_8330.
  L-Arginine <=> L-Citrulline. L-Arginine + H2O <=> L-Citrulline + Ammonia (R00552, EC 3.5.3.6). Catalysed by arginine deiminase: YB51_3865.
  Prephenate <=> 3-(4-Hydroxyphenyl)pyruvate. Prephenate + NAD+ <=> 3-(4-Hydroxyphenyl)pyruvate + CO2 + NADH + H+ (R01728, EC 1.3.1.12). Catalysed by prephenate dehydrogenase: YB51_3580.
  Isocitrate <=> Oxalosuccinate. Isocitrate + NADP+ <=> Oxalosuccinate + NADPH + H+ (R01899, EC 1.1.1.42). Catalysed by isocitrate dehydrogenase: YB51_5995.
  Oxalosuccinate <=> 2-Oxoglutarate. Oxalosuccinate <=> 2-Oxoglutarate + CO2 (R00268, EC 1.1.1.42). Catalysed by isocitrate dehydrogenase: YB51_5995.
  D-Glucose 1-phosphate <=> alpha-D-Glucose 6-phosphate (R00959, EC 5.4.2.2). Catalysed by phosphoglucomutase: YB51_4205.
  alpha-D-Glucose 6-phosphate <=> beta-D-Glucose 6-phosphate (R02739, EC 5.3.1.9). Catalysed by glucose-6-phosphate isomerase: YB51_9415.
  beta-D-Glucose 6-phosphate <=> D-Glucono-1,5-lactone 6-phosphate. beta-D-Glucose 6-phosphate + NADP+ <=> D-Glucono-1,5-lactone 6-phosphate + NADPH + H+ (R02736, EC 1.1.1.363, 1.1.1.49). Catalysed by glucose-6-phosphate 1-dehydrogenase: YB51_5925.
  D-Glucono-1,5-lactone 6-phosphate <=> 6-Phospho-D-gluconate. D-Glucono-1,5-lactone 6-phosphate + H2O <=> 6-Phospho-D-gluconate (R02035, EC 3.1.1.31). Catalysed by 6-phosphogluconolactonase: YB51_6685.
  6-Phospho-D-gluconate <=> D-Ribulose 5-phosphate. 6-Phospho-D-gluconate + NADP+ <=> D-Ribulose 5-phosphate + CO2 + NADPH + H+ (R01528, EC 1.1.1.44). Catalysed by 6-phosphogluconate dehydrogenase: YB51_7770.
  6-Phospho-D-gluconate <=> D-Ribulose 5-phosphate. 6-Phospho-D-gluconate + NAD+ <=> D-Ribulose 5-phosphate + CO2 + NADH + H+ (R10221, EC 1.1.1.343). Catalysed by 6-phosphogluconate dehydrogenase: YB51_7770.
  beta-D-Glucose 6-phosphate <=> D-Glucono-1,5-lactone 6-phosphate. beta-D-Glucose 6-phosphate + NAD+ <=> D-Glucono-1,5-lactone 6-phosphate + NADH + H+ (R10907, EC 1.1.1.363). Catalysed by glucose-6-phosphate 1-dehydrogenase: YB51_5925.
  alpha-D-Glucose 6-phosphate <=> beta-D-Fructose 6-phosphate (R02740, EC 5.3.1.9). Catalysed by glucose-6-phosphate isomerase: YB51_9415.
  alpha-D-Glucose 6-phosphate <=> D-Fructose 6-phosphate (R13199, EC 5.3.1.9). Catalysed by glucose-6-phosphate isomerase: YB51_9415.
  D-Glucose 1-phosphate <=> D-Glucose 6-phosphate (R08639, EC 5.4.2.2). Catalysed by phosphoglucomutase: YB51_4205.
  D-Glucose 6-phosphate <=> D-Glucose. ATP + D-Glucose <=> ADP + D-Glucose 6-phosphate (R00299, EC 2.7.1.2). Catalysed by glucokinase: YB51_4780.
  D-Glucose 6-phosphate <=> D-Fructose 6-phosphate (R00771, EC 5.3.1.9). Catalysed by glucose-6-phosphate isomerase: YB51_9415.
  1D-myo-Inositol 3-phosphate <=> myo-Inositol. 1D-myo-Inositol 3-phosphate + H2O <=> myo-Inositol + Orthophosphate (R01187, EC 3.1.3.25). Catalysed by myo-inositol-1(or 4)-monophosphatase: YB51_5580.
  Starch <=> D-Glucose 1-phosphate. Starch + Orthophosphate <=> Amylose + D-Glucose 1-phosphate (R02111, EC 2.4.1.1). Catalysed by glycogen phosphorylase: YB51_1930, YB51_6450; 4-alpha-glucanotransferase: YB51_1925, YB51_9740; pullulanase: YB51_9770.
  Starch <=> Maltose + Dextrin. Starch <=> Dextrin + Maltose (R02112, EC 3.2.1.133). Catalysed by cyclomaltodextrinase / maltogenic alpha-amylase / neopullulanase: YB51_2645.
  Maltodextrin <=> Maltose. Maltodextrin + H2O <=> Maltose (R11262, EC 3.2.1.133). Catalysed by cyclomaltodextrinase / maltogenic alpha-amylase / neopullulanase: YB51_2645.
  L-Homoserine <=> O-Succinyl-L-homoserine. Succinyl-CoA + L-Homoserine <=> CoA + O-Succinyl-L-homoserine (R01777, EC 2.3.1.46). Catalysed by homoserine O-succinyltransferase/O-acetyltransferase: YB51_3375.
  O-Succinyl-L-homoserine <=> Succinate + L-Cystathionine. O-Succinyl-L-homoserine + L-Cysteine <=> L-Cystathionine + Succinate (R03260, EC 2.5.1.48). Catalysed by cystathionine gamma-synthase: YB51_6910.
  L-Threonine <=> Glycine. L-Threonine <=> Glycine + Acetaldehyde (R00751, EC 4.1.2.48). Catalysed by threonine aldolase: YB51_4500.
  L-Threonine <=> 2-Oxobutanoate. L-Threonine <=> 2-Oxobutanoate + Ammonia (R00996, EC 4.3.1.19). Catalysed by threonine dehydratase: YB51_8555.
  Aminofructose 6-phosphate <=> Iminoerythrose 4-phosphate. Aminofructose 6-phosphate + D-Ribose 5-phosphate <=> Iminoerythrose 4-phosphate + Sedoheptulose 7-phosphate (R06590, EC 2.2.1.1). Catalysed by transketolase: YB51_0920, YB51_0925, YB51_9430.
  AMP <=> ADP. ATP + AMP <=> 2 ADP (R00127, EC 2.7.4.3). Catalysed by adenylate kinase: YB51_0485.
  IMP <=> 1-(5'-Phosphoribosyl)-5-formamido-4-imidazolecarboxamide. IMP + H2O <=> 1-(5'-Phosphoribosyl)-5-formamido-4-imidazolecarboxamide (R01127, EC 3.5.4.10). Catalysed by phosphoribosylaminoimidazolecarboxamide formyltransferase / IMP cyclohydrolase: YB51_0165.
  IMP <=> Xanthosine 5'-phosphate. IMP + NAD+ + H2O <=> Xanthosine 5'-phosphate + NADH + H+ (R01130, EC 1.1.1.205). Catalysed by IMP dehydrogenase: YB51_10015.
  Xanthosine 5'-phosphate <=> Xanthine. Xanthosine 5'-phosphate + Diphosphate <=> Xanthine + 5-Phospho-alpha-D-ribose 1-diphosphate (R02142, EC 2.4.2.8). Catalysed by hypoxanthine phosphoribosyltransferase: YB51_0070.
  Xanthosine 5'-phosphate <=> Xanthosine. Xanthosine 5'-phosphate + H2O <=> Xanthosine + Orthophosphate (R02719, EC 3.1.3.5). Catalysed by 5'-nucleotidase: YB51_6805; 2',3'-cyclic-nucleotide 2'-phosphodiesterase / 3'-nucleotidase / 5'-nucleotidase: YB51_5120; 5'-nucleotidase / UDP-sugar diphosphatase: YB51_9655.
  Xanthosine <=> Xanthine. Xanthosine + Orthophosphate <=> Xanthine + alpha-D-Ribose 1-phosphate (R02297, EC 2.4.2.1). Catalysed by purine-nucleoside phosphorylase: YB51_6460; purine-nucleoside phosphorylase: YB51_6455.
  L-Asparagine <=> L-Aspartate. ATP + L-Aspartate + Ammonia <=> AMP + Diphosphate + L-Asparagine (R00483, EC 6.3.1.1). Catalysed by aspartate--ammonia ligase: YB51_2420.
  L-Asparagine <=> L-Aspartate. L-Asparagine + H2O <=> L-Aspartate + Ammonia (R00485, EC 3.5.1.1). Catalysed by L-asparaginase: YB51_1720.
  (S)-Lactate <=> Pyruvate. (S)-Lactate + NAD+ <=> Pyruvate + NADH + H+ (R00703, EC 1.1.1.27). Catalysed by L-lactate dehydrogenase: YB51_5440.
  Ethanol <=> Acetaldehyde. Ethanol + NAD+ <=> Acetaldehyde + NADH + H+ (R00754, EC 1.1.1.1). Catalysed by acetaldehyde dehydrogenase / alcohol dehydrogenase: Alcohol dehydrogenase (YB51_1395); alcohol dehydrogenase, propanol-preferring: YB51_1390.
  5-Phosphoribosylamine <=> 5-Phospho-alpha-D-ribose 1-diphosphate. 5-Phosphoribosylamine + Diphosphate + L-Glutamate <=> L-Glutamine + 5-Phospho-alpha-D-ribose 1-diphosphate + H2O (R01072, EC 2.4.2.14). Catalysed by amidophosphoribosyltransferase: YB51_0150.
  L-Leucine <=> 4-Methyl-2-oxopentanoate. L-Leucine + 2-Oxoglutarate <=> 4-Methyl-2-oxopentanoate + L-Glutamate (R01090, EC 2.6.1.42). Catalysed by branched-chain amino acid aminotransferase: YB51_4480.
  alpha-D-Glucose <=> beta-D-Glucose (R01602, EC 5.1.3.3). Catalysed by aldose 1-epimerase: YB51_2360.
  beta-D-Glucose <=> beta-D-Glucose 6-phosphate. ATP + beta-D-Glucose <=> ADP + beta-D-Glucose 6-phosphate (R01600, EC 2.7.1.2). Catalysed by glucokinase: YB51_4780.
  Apo-[acyl-carrier protein] <=> Acyl-carrier protein. CoA + Apo-[acyl-carrier protein] <=> Adenosine 3',5'-bisphosphate + Acyl-carrier protein (R01625, EC 2.7.8.7). Catalysed by holo-[acyl-carrier protein] synthase: YB51_8145.
  alpha-D-Glucose <=> alpha-D-Glucose 6-phosphate. ATP + alpha-D-Glucose <=> ADP + alpha-D-Glucose 6-phosphate (R01786, EC 2.7.1.2). Catalysed by glucokinase: YB51_4780.
  Bilirubin beta-diglucuronide <=> D-Urobilinogen. Bilirubin beta-diglucuronide + 2 H2O + 3 Reduced acceptor <=> D-Urobilinogen + 2 D-Glucuronate + 3 Acceptor (R04979, EC 3.2.1.31). Catalysed by beta-glucuronidase: YB51_5825.
  N6-Acetyl-LL-2,6-diaminoheptanedioate <=> LL-2,6-Diaminoheptanedioate. N6-Acetyl-LL-2,6-diaminoheptanedioate + H2O <=> Acetate + LL-2,6-Diaminoheptanedioate (R02733, EC 3.5.1.47). Catalysed by N-acetyldiaminopimelate deacetylase: YB51_9395.
  5-Phosphoribosylamine <=> 5'-Phosphoribosylglycinamide. ATP + 5-Phosphoribosylamine + Glycine <=> ADP + Orthophosphate + 5'-Phosphoribosylglycinamide (R04144, EC 6.3.4.13). Catalysed by phosphoribosylamine---glycine ligase: YB51_0190.
  5'-Phosphoribosylglycinamide <=> 5'-Phosphoribosyl-N-formylglycinamide. 10-Formyltetrahydrofolate + 5'-Phosphoribosylglycinamide <=> Tetrahydrofolate + 5'-Phosphoribosyl-N-formylglycinamide (R04325, EC 2.1.2.2). Catalysed by phosphoribosylglycinamide formyltransferase 1: YB51_0160.
  5'-Phosphoribosyl-N-formylglycinamide <=> 2-(Formamido)-N1-(5'-phosphoribosyl)acetamidine. ATP + 5'-Phosphoribosyl-N-formylglycinamide + L-Glutamine + H2O <=> ADP + Orthophosphate + 2-(Formamido)-N1-(5'-phosphoribosyl)acetamidine + L-Glutamate (R04463, EC 6.3.5.3). Catalysed by phosphoribosylformylglycinamidine synthase: YB51_0145.
  2-(Formamido)-N1-(5'-phosphoribosyl)acetamidine <=> Aminoimidazole ribotide. ATP + 2-(Formamido)-N1-(5'-phosphoribosyl)acetamidine <=> ADP + Orthophosphate + Aminoimidazole ribotide (R04208, EC 6.3.3.1). Catalysed by phosphoribosylformylglycinamidine cyclo-ligase: YB51_0155.
  Aminoimidazole ribotide <=> 5-Carboxyamino-1-(5-phospho-D-ribosyl)imidazole. ATP + Aminoimidazole ribotide + HCO3- <=> ADP + Orthophosphate + 5-Carboxyamino-1-(5-phospho-D-ribosyl)imidazole (R07404, EC 6.3.4.18). Catalysed by 5-(carboxyamino)imidazole ribonucleotide synthase: YB51_0200.
  5-Carboxyamino-1-(5-phospho-D-ribosyl)imidazole <=> 1-(5-Phospho-D-ribosyl)-5-amino-4-imidazolecarboxylate (R07405, EC 5.4.99.18). Catalysed by 5-(carboxyamino)imidazole ribonucleotide mutase: YB51_0195.
  1-(5-Phospho-D-ribosyl)-5-amino-4-imidazolecarboxylate <=> 1-(5'-Phosphoribosyl)-5-amino-4-(N-succinocarboxamide)-imidazole. ATP + 1-(5-Phospho-D-ribosyl)-5-amino-4-imidazolecarboxylate + L-Aspartate <=> ADP + Orthophosphate + 1-(5'-Phosphoribosyl)-5-amino-4-(N-succinocarboxamide)-imidazole (R04591, EC 6.3.2.6). Catalysed by phosphoribosylaminoimidazole-succinocarboxamide synthase: YB51_0140.
  1-(5'-Phosphoribosyl)-5-amino-4-(N-succinocarboxamide)-imidazole <=> 1-(5'-Phosphoribosyl)-5-amino-4-imidazolecarboxamide. 1-(5'-Phosphoribosyl)-5-amino-4-(N-succinocarboxamide)-imidazole <=> Fumarate + 1-(5'-Phosphoribosyl)-5-amino-4-imidazolecarboxamide (R04559, EC 4.3.2.2). Catalysed by adenylosuccinate lyase: YB51_0210.
  1-(5'-Phosphoribosyl)-5-amino-4-imidazolecarboxamide <=> 1-(5'-Phosphoribosyl)-5-formamido-4-imidazolecarboxamide. 10-Formyltetrahydrofolate + 1-(5'-Phosphoribosyl)-5-amino-4-imidazolecarboxamide <=> Tetrahydrofolate + 1-(5'-Phosphoribosyl)-5-formamido-4-imidazolecarboxamide (R04560, EC 2.1.2.3). Catalysed by phosphoribosylaminoimidazolecarboxamide formyltransferase / IMP cyclohydrolase: YB51_0165.
  N6-Acetyl-LL-2,6-diaminoheptanedioate <=> N-Acetyl-L-2-amino-6-oxopimelate. N6-Acetyl-LL-2,6-diaminoheptanedioate + 2-Oxoglutarate <=> N-Acetyl-L-2-amino-6-oxopimelate + L-Glutamate (R04467, EC 2.6.1.-). Catalysed by aminotransferase: YB51_0120.
  Links Sinigrin and Sinigrin-6-phosphate. Sinigrin + Protein N(pi)-phospho-L-histidine <=> Sinigrin-6-phosphate + Protein histidine (R13791, EC 2.7.1.-). Catalysed by beta-glucoside PTS system EIICBA component: YB51_6655, YB51_8315.
  UDP-glucose <=> D-Glucose 1-phosphate. UTP + D-Glucose 1-phosphate <=> Diphosphate + UDP-glucose (R00289, EC 2.7.7.9). Catalysed by UTP--glucose-1-phosphate uridylyltransferase: YB51_9380.
  D-Fructose <=> D-Fructose 6-phosphate. ATP + D-Fructose <=> ADP + D-Fructose 6-phosphate (R00760, EC 2.7.1.4). Catalysed by fructokinase: YB51_8160.
  Sucrose <=> D-Fructose. Sucrose + H2O <=> D-Fructose + D-Glucose (R00801, EC 3.2.1.26). Catalysed by beta-fructofuranosidase: YB51_3225, YB51_8175.
  Enzyme N6-(dihydrolipoyl)lysine + NAD+ <=> Enzyme N6-(lipoyl)lysine + NADH + H+ (R07618, EC 1.8.1.4). Catalysed by dihydrolipoyl dehydrogenase: YB51_8330.
  Sinigrin-6-phosphate + H2O <=> Allyl isothiocyanate + Sulfate + D-Glucose 6-phosphate (R13792, EC 3.2.1.86). Catalysed by 6-phospho-beta-glucosidase: YB51_0895, YB51_6650, YB51_8240, YB51_8255, YB51_8290, YB51_8300, YB51_9540.

Other genes on the map
  YB51_0130: Phosphate:acyl-ACP acyltransferase PlsX [K03621; EC 2.3.1.274]

Modules complete in this genome
  Valine/isoleucine biosynthesis, pyruvate => valine / 2-oxobutanoate => isoleucine (M00019)
  Cysteine biosynthesis, serine => cysteine (M00021)
  C10-C20 isoprenoid biosynthesis, bacteria (M00364)
  Threonine biosynthesis, aspartate => homoserine => threonine (M00018)
  Leucine biosynthesis, 2-oxoisovalerate => 2-oxoisocaproate (M00432)
  dTDP-L-Rha biosynthesis, Glc-1P => dTDP-L-Rha (M00793)

Related pathways
  Glycolysis / Gluconeogenesis; Citrate cycle (TCA cycle); Pentose phosphate pathway; Ascorbate and aldarate metabolism; Ubiquinone and other terpenoid-quinone biosynthesis; Arginine biosynthesis; Purine metabolism; Alanine, aspartate and glutamate metabolism; Glycine, serine and threonine metabolism; Monobactam biosynthesis; Cysteine and methionine metabolism; Valine, leucine and isoleucine degradation; Valine, leucine and isoleucine biosynthesis; Lysine biosynthesis; Carbapenem biosynthesis; Tryptophan metabolism; Phenylalanine, tyrosine and tryptophan biosynthesis; Novobiocin biosynthesis; Cyanoamino acid metabolism; Starch and sucrose metabolism; Streptomycin biosynthesis; Polyketide sugar unit biosynthesis; Acarbose and validamycin biosynthesis; Glycerophospholipid metabolism; Glyoxylate and dicarboxylate metabolism; Butanoate metabolism; Riboflavin metabolism; Pantothenate and CoA biosynthesis; Terpenoid backbone biosynthesis
